One subsystem of 1776.13 (emmamglass/ProbioticsAndWomensHealth), a genome-scale metabolic model of Mycolicibacterium flavescens: 5 reactions and 9 genes.
The model file names no subsystems; reactions are grouped by the subsystem or pathway that their identifiers have in BiGG, VMH, KEGG or MetaCyc, so a group may be only a fragment of its pathway.
Gene identifiers with a prefix, such as bbh:BN112_4278, appear to be sequence matches in KEGG and can belong to other species.

- Toluate + NADPH + O2 + H+ → 4-Methylcyclohexa-3,5-diene-1,2-cis-diol-1-carboxylic acid + NADP in the cytosol. rxn03603 (EC 1.14.12.-), encoded by bbh:BN112_4278 or bbx:BBS798_3915 or msp:Mspyr1_48230 or rpln:B1209_13865 or mvq:MYVA_5337 or rhb:NY08_2277 or mgi:Mflv_1354 or bge:BC1002_5951.
- o-Toluate + NADH + O2 + H+ → 1,2-Dihydroxy-6-methylcyclohexa-3,5-dienecarboxylate + NAD in the cytosol. rxn03728 (EC 1.14.12.-), encoded by bbh:BN112_4278 or bbx:BBS798_3915 or msp:Mspyr1_48230 or rpln:B1209_13865 or mvq:MYVA_5337 or rhb:NY08_2277 or mgi:Mflv_1354 or bge:BC1002_5951.
- NADH + O2 + H+ + Toluate → 4-Methylcyclohexa-3,5-diene-1,2-cis-diol-1-carboxylic acid + NAD in the cytosol. benzoate 1,2-dioxygenase (EC 1.14.12.-), encoded by bbh:BN112_4278 or bbx:BBS798_3915 or msp:Mspyr1_48230 or rpln:B1209_13865 or mvq:MYVA_5337 or rhb:NY08_2277 or mgi:Mflv_1354 or bge:BC1002_5951.
- m-toluate + NADH + O2 + H+ → 1,2-Dihydroxy-3-methylcyclohexa-3,5-dienecarboxylate + NAD in the cytosol. benzoate 1,2-dioxygenase (EC 1.14.12.-), encoded by bbh:BN112_4278 or bbx:BBS798_3915 or msp:Mspyr1_48230 or rpln:B1209_13865 or mvq:MYVA_5337 or rhb:NY08_2277 or mgi:Mflv_1354 or bge:BC1002_5951.
- 2-Hydroxy-5-methyl-cis,cis-muconic semialdehyde + H2O → 2-Hydroxy-cis-hex-2,4-dienoate + Formate + H+ in the cytosol. 2-Hydroxy-5-methyl-cis,cis-muconic-semialdehyde formylhydrolase (EC 3.7.1.9), encoded by mia:OCU_07410.

Subsystem: Xylene degradation